AGORA2 Lactobacillus casei A2 362: Beta-alanine metabolism
Organism: Lactobacillus casei A2 362
9 reactions and 15 genes.
Reactions are grouped by the subsystem they have in other AGORA2 strains.

reaction | equation | compartment | EC | gene rule | PMID
22IDPOR: 2,2-iminodipropanoate:NAD+ oxidoreductase (L-alanine-forming) | Alanopine + H2O + NAD+ <-> L-alanine + H+ + NADH + Pyruvate | cytoplasm | - | WP_003563579.1 | -
23DAPAL: 2,3-diaminopropanoate ammonia-lyase | 2,3-diaminopropionate + H2O <-> 2 Ammonium + Pyruvate | cytoplasm | - | WP_003580463.1 | -
CEBALAOR: N-(D-1-carboxyethyl)-beta-alanine:NAD+ oxidoreductase(beta-alanine-forming) | beta-Alanopine + H2O + NAD+ <-> beta-alanine + H+ + NADH + Pyruvate | cytoplasm | - | LCA2362_RS0101840 or WP_003579093.1 | -
BAMHH: beta-Alanyl-N(pai)-methyl-L-histidine hydrolase | Anserine + H2O <-> 3-Methylhistidine + beta-alanine | cytoplasm | - | LCA2362_RS0100995 | -
NABALAAH: N-Acetyl-beta-alanine amidohydrolase | H2O + N-Acetyl-beta-alanine <-> Acetate + beta-alanine | cytoplasm | - | LCA2362_RS0103960 or WP_003579780.1 or WP_003577502.1 or LCA2362_RS0107020 | -
ABUTD: Aminobutyraldehyde Dehydrogenase | 4-Aminobutanal + H2O + NAD+ -> 4-Aminobutanoate + 2 H+ + NADH | cytoplasm | 1.2.1.-, 1.2.1.19, 1.2.1.3 | WP_003580910.1 or LCA2362_RS0113860 or WP_003577304.1 or LCA2362_RS0110960 | -
ABUTR: 4-Aminobutyraldehyde:nad[c]+ oxidoreductase | 4-Aminobutanal + H2O + NADP+ <-> 4-Aminobutanoate + 2 H+ + NADPH | cytoplasm | 1.2.1.3 | WP_003580910.1 | -
BACOAAL: beta-Alanyl-CoA cmmonia-lyase | beta-Alanyl-CoA <-> H+ + Ammonium + acryloyl-CoA(4-) | cytoplasm | - | WP_003581528.1 or LCA2362_RS0102445 | -
BAMPPALDOX: Beta-Aminopropion Aldehyde:NAD+ Oxidoreductase | beta-Aminopropion aldehyde + H2O + NAD+ -> beta-alanine + 2 H+ + NADH | cytoplasm | - | WP_003580910.1 or LCA2362_RS0110960 | -